Amino sugar and nucleotide sugar metabolism in Thermoanaerobacter wiegelii Rt8.B1
Subsystem of KBase model GCF_000147695.2, a genome-scale metabolic model of Thermoanaerobacter wiegelii Rt8.B1. It holds 11 reactions and 13 genes.
The model file names no subsystems; reactions are grouped by the subsystem or pathway that their identifiers have in BiGG, VMH, KEGG or MetaCyc, so a group may be only a fragment of its pathway.

reaction | equation | compartment | EC | gene rule | PMID
rxn01484_c0: N-Acetyl-D-glucosamine-6-phosphate amidohydrolase | H2O + N-Acetyl-D-glucosamine 6-phosphate ⇌ Acetate + D-Glucosamine phosphate | cytosol | 3.5.1.25 | THEWI_RS01180 | -
rxn00552_c0: D-glucosamine-6-phosphate aminohydrolase (ketol isomerizing) | H2O + D-Glucosamine phosphate → NH3 + D-fructose-6-phosphate | cytosol | 3.5.99.6 | THEWI_RS05585 or THEWI_RS01830 | -
rxn01485_c0: D-Glucosamine 1-phosphate 1,6-phosphomutase | D-Glucosamine1-phosphate ⇌ D-Glucosamine phosphate | cytosol | 5.4.2.10 | THEWI_RS10805 | -
rxn02285_c0: UDP-N-acetylmuramate:NADP+ oxidoreductase | NADP + UDP-MurNAc ⇌ NADPH + H+ + UDP-N-acetylglucosamine enolpyruvate | cytosol | 1.1.1.158, 1.3.1.98 | THEWI_RS08995 | -
rxn00461_c0: Phosphoenolpyruvate:UDP-N-acetyl-D-glucosamine 1-carboxyvinyl-transferase | UDP-N-acetylglucosamine + Phosphoenolpyruvate ⇌ Phosphate + UDP-N-acetylglucosamine enolpyruvate | cytosol | 2.5.1.7 | THEWI_RS13185 and THEWI_RS00855 and THEWI_RS07975 | -
rxn00016_c0: chitobiose N-acetylglucosaminohydrolase | H2O + Chitobiose → 2 N-Acetyl-D-glucosamine | cytosol | 3.2.1.52 | THEWI_RS01170 | -
rxn03638_c0: Acetyl-CoA:D-glucosamine-1-phosphate N-acetyltransferase | Acetyl-CoA + D-Glucosamine1-phosphate → CoA + H+ + N-Acetyl-D-glucosamine1-phosphate | cytosol | 2.3.1.157 | THEWI_RS12850 | -
rxn00293_c0: UTP:N-acetyl-alpha-D-glucosamine-1-phosphate uridylyltransferase | UTP + N-Acetyl-D-glucosamine1-phosphate ⇌ PPi + UDP-N-acetylglucosamine | cytosol | 2.7.7.23 | THEWI_RS12850 | -
rxn00292_c0: UDP-N-acetyl-D-glucosamine 2-epimerase | H2O + UDP-N-acetylglucosamine → UDP + N-Acetyl-D-mannosamine | cytosol | 3.2.1.183, 5.1.3.14 | THEWI_RS00840 | -
rxn00295_c0: UDP-N-acetyl-D-glucosamine 4-epimerase | UDP-N-acetylglucosamine ⇌ UDP-N-acetyl-D-galactosamine | cytosol | 5.1.3.2, 5.1.3.7 | THEWI_RS03895 and THEWI_RS09440 | -
rxn00297_c0: UDP-N-acetyl-D-glucosamine 2-epimerase | UDP-N-acetylglucosamine ⇌ UDP-N-acetyl-D-mannosamine | cytosol | 5.1.3.14 | THEWI_RS00840 | -

Genes: THEWI_RS00840, THEWI_RS03895, THEWI_RS09440, THEWI_RS01180, THEWI_RS05585, THEWI_RS01830, THEWI_RS08995, THEWI_RS13185, THEWI_RS00855, THEWI_RS07975, THEWI_RS01170, THEWI_RS12850, THEWI_RS10805